Path2Models BMID000000142832: Ascorbate and aldarate metabolism
Organism: Cyanobacterium aponinum (strain PCC 10605)
1 reaction and 1 gene.
The model assigns no subsystems; reactions are grouped by the KEGG pathway of their KEGG reaction, so a group may be only a fragment of its pathway. Arrows are two-way because the pipeline did not curate directions.

1. UDP-glucose:NAD+ 6-oxidoreductase, EC 1.1.1.22
   H2O + UDP-D-glucose(2-) + 2 NAD(+) ⇌ 3 H(+) + 2 NADH(2-) + UDP-alpha-D-glucuronate(3-)  (intracellular)
   Genes: Cyan10605_0546